CoA synthesis in Bacteroides sartorii dnLKV3
Subsystem of AGORA2 Bacteroides sartorii dnLKV3, a genome-scale metabolic model of Bacteroides sartorii dnLKV3, version 2.01. It holds 10 reactions and 9 genes.

reaction | equation | compartment | EC | gene rule | PMID
acyl-carrier protein synthase | apoprotein + CoA → acyl carrier protein + H+ + adenosine 3,5-bismonophosphate(4-) | cytosol | 2.7.8.7 | - | -
3-methyl-2-oxobutanoate hydroxymethyltransferase | 3-methyl-2-oxobutanoate + H2O + 5,10-Methylenetetrahydrofolate → 2-Dehydropantoate + 5,6,7,8-Tetrahydrofolate | cytosol | 2.1.2.11 | C802_RS08240 | -
2 dehydropantoate 2 reductase | 2-Dehydropantoate + H+ + NADPH ⇌ NADP+ + (R)-Pantoate | cytosol | 1.1.1.169 | C802_RS10630 or C802_RS18975 | -
pantothenate synthase | beta-alanine + ATP + (R)-Pantoate → AMP + H+ + (R)-Pantothenate + Diphosphate | cytosol | 6.3.2.1 | C802_RS09425 | -
Pantothenate Kinase | ATP + (R)-Pantothenate → D-4-Phosphopantothenate + ADP + H+ | cytosol | 2.7.1.33 | C802_RS10580 or C802_RS00015 | -
Phosphopantothenate-Cysteine Ligase | D-4-Phosphopantothenate + ATP + L-cysteine → N-((R)-4-Phosphopantothenoyl)-L-cysteine + AMP + H+ + Diphosphate | cytosol | 6.3.2.-, 6.3.2.5 | C802_RS09455 | -
Phosphopantothenoylcysteine Decarboxylase | N-((R)-4-Phosphopantothenoyl)-L-cysteine + H+ → CO2 + Pantetheine 4-phosphate | cytosol | 4.1.1.36 | C802_RS09455 and C802_RS09455 | -
Phosphopantetheine Adenylyltransferase (Ec 2.7.7.3) | ATP + H+ + Pantetheine 4-phosphate → Dephospho-CoA + Diphosphate | cytosol | - | C802_RS18850 | -
Dephospho Coenzyme A Kinase | ATP + Dephospho-CoA → ADP + CoA + H+ | cytosol | 2.7.1.24 | C802_RS00095 | -
(R)-4-Phosphopantothenate:L-Cysteine Ligase Ec:6.3.2.5 | D-4-Phosphopantothenate + CTP + L-cysteine → N-((R)-4-Phosphopantothenoyl)-L-cysteine + CMP + H+ + Diphosphate | cytosol | 6.3.2.5 | C802_RS09455 | -

Genes: C802_RS00095, C802_RS10630, C802_RS18975, C802_RS08240, C802_RS09425, C802_RS10580, C802_RS00015, C802_RS09455, C802_RS18850